One subsystem of Escherichia_coli_O157:H7_str._Sakai_Metacyc (JunGeng/Microbiota-D3), a genome-scale metabolic model of Escherichia coli O157:H7 str. Sakai: 4 reactions and 4 genes.

- di-trans,octa-cis-undecaprenyl phosphate + UDP-N-acetyl-alpha-D-glucosamine → N-acetyl-alpha-D-glucosaminyldiphospho-ditrans,octacis-undecaprenol + UMP in the system. undecaprenyl-phosphate N-acetylglucosaminyl 1-phosphate transferase;UDP-N-acetylglucosaminemdashundecaprenyl-phosphate N-acetylglucosaminephosphotransferase (EC 2.7.8.33), encoded by wecA [NP_312744.1].
- N-acetyl-alpha-D-glucosaminyldiphospho-ditrans,octacis-undecaprenol + UDP-N-acetyl-alpha-D-mannosaminuronate → N-acetyl-beta-D-mannosaminuronyl-(1rarr4)-N-acetyl-alpha-D-glucosaminyl-diphospho-ditrans,octacis-undecaprenol + H+ + UDP in the system. UDP-N-acetyl-D-mannosaminuronic acid transferase (EC 2.4.1.180), encoded by wecG [NP_312755.1].
- N-acetyl-beta-D-mannosaminuronyl-(1rarr4)-N-acetyl-alpha-D-glucosaminyl-diphospho-ditrans,octacis-undecaprenol + dTDP-4-acetamido-4,6-dideoxy-alpha-D-galactose → (enterobacterial common antigen)-undecaprenyl diphosphate + H+ + dTDP in the system. 4-acetamido-4,6-dideoxy-D-galactose transferase (EC 2.4.1.325), encoded by wecF [NP_312753.1].
- →. lipid III flippase, encoded by wzxE [NP_312752.1].

Subsystem: enterobacterial common antigen biosynthesis